Mannose Metabolism (SMP0415305)

Organism: Tannerella forsythia
Category: Metabolite Pathway / Metabolic
Propagated by homology from SMP0000842

Summary
Escherichia coli can utilize D-mannose for its sole carbon and energy source. Alpha-D-mannose is introduced into the cytoplasm through a mannose PTS permease. A phosphotransferase system (PTS) takes up mannose producing D-mannose-6-phosphate which is then converted to D-fructose-6-phosphate via an isomerase. D-fructose-6-phosphate is an intermediate of glycolysis and can enter the pathways of metabolism. The first two enzymes in the pathway catalyze isomerizations that interconvert phosphorylated aldohexoses (β-D-glucose-6-phosphate, D-mannose-6-phosphate) and phosphorylated ketohexoses (D-fructose-6-phosphate). The reaction catalyzed by mannose-6-phosphate isomerase that produces D-mannose-6-phosphate is the first committed step in the biosynthesis of the activated mannose donor GDP-α-D-mannose. D-mannose-6-phosphate is then converted to GDP-D-mannose by the interaction of phosphomannomutase and mannose-1-phosphate guanylyltransferase. GDP-D-mannose produces GDP-L-fucose beginning with the dehydration to GDP-4-dehydro-6-deoxy-D-mannose. GDP-fucose is synthesized by a two step epimerase and reductase of GDP-4-dehydro-6-deoxy-D-mannose. L-fucose then enters the colanic acid building blocks biosynthesis pathway.